One subsystem of 2702.99 (emmamglass/Gardnerella_Pangenome), a genome-scale metabolic model of Gardnerella vaginalis: 45 reactions.
The model file names no subsystems; reactions are grouped by the subsystem or pathway that their identifiers have in BiGG, VMH, KEGG or MetaCyc, so a group may be only a fragment of its pathway.

reaction | equation | compartment | EC | gene rule | PMID
Intracellular_FADH2_transport | FADH2 [extracellular] ⇌ FADH2 [cytosol] | several | - | - | -
sodium proton antiporter (H:NA is 1.5) | 3 H+ [extracellular] + 2 Na+ [extracellular] ⇌ 2 Na+ [cytosol] + 3 H+ [cytosol] | several | - | - | -
Dipeptide transport (gly-asn) | gly-L-asn [extracellular] ⇌ gly-L-asn [cytosol] | several | - | - | -
Squalene-2,3-epoxide endoplamic reticular transport | Squalene 2,3-oxide [extracellular] ⇌ Squalene 2,3-oxide [cytosol] | several | - | - | -
Transport of dethiobiotin, mitochondrial | Dethiobiotin [extracellular] ⇌ Dethiobiotin [cytosol] | several | - | - | -
Fe (III) Reductase (methylmenaquinone 7: 2H per 2 e-) | 2 fe3 [extracellular] + methymenaquinol 7 [extracellular] ⇌ methylmenaquinone 7 [cytosol] + 2 H+ [cytosol] + 2 Fe2+ [cytosol] | several | - | - | -
Co(III) Reductase: S. oneidensis | 2 Co3+ [extracellular] + methymenaquinol 7 [extracellular] ⇌ 2 H+ [cytosol] + 2 Co2+ [cytosol] + methylmenaquinone 7 [cytosol] | several | - | - | -
cobalt (Co+2) transport via diffusion (extracellular to periplasm) | Co2+ [extracellular] ⇌ Co2+ [cytosol] | several | - | - | -
Tetrathionate Reductase | Tetrathionate [extracellular] + methymenaquinol 7 [extracellular] ⇌ 2 H2S2O3 [cytosol] + methylmenaquinone 7 [cytosol] | several | - | - | -
Tetrathionate Reductase | Tetrathionate [extracellular] + Ubiquinol-8 [extracellular] ⇌ 2 H2S2O3 [cytosol] + Ubiquinone-8 [cytosol] | several | - | - | -
Manganese oxide reductase | 2 H+ [extracellular] + methymenaquinol 7 [extracellular] + Manganese(IV) oxide [extracellular] ⇌ 2 H2O [cytosol] + Mn2+ [cytosol] + methylmenaquinone 7 [cytosol] | several | - | - | -
manganese transport in via proton symport | Mn2+ [extracellular] + H+ [extracellular] ⇌ Mn2+ [cytosol] + H+ [cytosol] | several | 2.A.55.-.- | - | -
Light_rxn_2 | 3 Phosphate [extracellular] + 3 ADP [cytosol] + 14 H+ [extracellular] ⇌ 3 H2O [cytosol] + 3 ATP [cytosol] + 11 H+ [cytosol] | several | - | - | -
Cotransport of L-histidine and H+ | 2 L-Histidine [extracellular] + 2 H+ [extracellular] ⇌ 2 H+ [cytosol] + 2 L-Histidine [cytosol] | several | - | - | -
rxn11327 | Histidine [extracellular] + H+ [extracellular] ⇌ H+ [cytosol] + L-Histidine [cytosol] | several | - | - | -
3Mop Reversible Trasport | 3MOP [extracellular] ⇌ 3MOP [cytosol] | several | - | - | -
calcium transport in/out via proton antiporter | Ca2+ [extracellular] + H+ [extracellular] ⇌ Ca2+ [cytosol] + H+ [cytosol] | several | 2.A.19.-.- | - | -
- | Ubiquinone-8 [extracellular] ⇌ Ubiquinone-8 [cytosol] | several | - | - | -
Mitochondrial thiamine pyrophosphate carrier 1 | TPP [extracellular] ⇌ TPP [cytosol] | several | - | - | -
electrogenic potassium:proton antiport | 2 H+ [extracellular] + K+ [extracellular] ⇌ 2 H+ [cytosol] + K+ [cytosol] | several | - | - | -
ADP:ATP exchange | Phosphate [extracellular] ⇌ ATP [cytosol] + ADP [cytosol] + Phosphate [cytosol] | several | - | - | -
Transport of 4-methyl-2-oxopentanoate, mitochondrial | 4MOP [extracellular] ⇌ 4MOP [cytosol] | several | - | - | -
NADH dehydrogenase (ubiquinone-8 & 3.5 protons) | 10 NADH [cytosol] + 45 H+ [extracellular] + 10 Ubiquinone-8 [extracellular] ⇌ 10 Ubiquinol-8 [cytosol] + 10 NAD [cytosol] + 35 H+ [cytosol] | several | - | - | -
magnesium (Mg+2) transport in/out via proton antiport (periplasm) | 2 H+ [extracellular] + Mg [extracellular] ⇌ 2 H+ [cytosol] + Mg [cytosol] | several | - | - | -
Trans-Rxnavi-26568.Ce | O2 [extracellular] ⇌ O2 [cytosol] | several | - | - | -
phosphatidylserine vacuolar transport, yeast-specific | ps_BS [extracellular] ⇌ ps_BS [cytosol] | several | - | - | -
Cotransport of L-methionine and H+ | 2 L-Methionine [extracellular] + 2 H+ [extracellular] ⇌ 2 L-Methionine [cytosol] + 2 H+ [cytosol] | several | - | - | -
Chloride/Proton Antiport | 2 Cl- [extracellular] + H+ [extracellular] ⇌ H+ [cytosol] + 2 Cl- [cytosol] | several | - | - | -
sodium independent glutamine/arginine exchange | L-Arginine [extracellular] + L-Glutamine [extracellular] ⇌ L-Arginine [cytosol] + L-Glutamine [cytosol] | several | - | - | -
L-Isoleucine Transport In Via Sodium Symport | L-Isoleucine [extracellular] + Na+ [extracellular] ⇌ L-Isoleucine [cytosol] + Na+ [cytosol] | several | - | - | -
Trans-Rxnbwi-115637.Ce.Maizeexp.Tyr_Tyr | L-Tyrosine [extracellular] + H+ [extracellular] ⇌ H+ [cytosol] + L-Tyrosine [cytosol] | several | 2.A.3.1.- | - | -
Cotransport of L-leucine and H+ | 2 H+ [extracellular] + 2 L-Leucine [extracellular] ⇌ 2 H+ [cytosol] + 2 L-Leucine [cytosol] | several | - | - | -
L-threonine  via sodium symport (periplasm) | L-Threonine [extracellular] + Na+ [extracellular] ⇌ L-Threonine [cytosol] + Na+ [cytosol] | several | - | - | -
Cotransport of L-alanine and H+ | 2 L-Alanine [extracellular] + 2 H+ [extracellular] ⇌ 2 L-Alanine [cytosol] + 2 H+ [cytosol] | several | - | - | -
L-Lysine Transport Out Via Proton Antiport Reversible | L-Lysine [extracellular] + H+ [extracellular] ⇌ L-Lysine [cytosol] + H+ [cytosol] | several | - | - | -
Trans-Rxnbwi-115362.Ce.Maizeexp.Asn_Asn | L-Asparagine [extracellular] ⇌ L-Asparagine [cytosol] | several | - | - | -
Cotransport of L-glycine and H+ | 2 Glycine [extracellular] + 2 H+ [extracellular] ⇌ 2 Glycine [cytosol] + 2 H+ [cytosol] | several | - | - | -
aspartate-glutamate peroxisomal shuttle | L-Glutamate [extracellular] + L-Aspartate [extracellular] ⇌ L-Glutamate [cytosol] + L-Aspartate [cytosol] | several | - | - | -
Cotransport of L-serine and H+ | 2 L-Serine [extracellular] + 2 H+ [extracellular] ⇌ 2 L-Serine [cytosol] + 2 H+ [cytosol] | several | - | - | -
Cotransport of L-cysteine and H+ | 2 H+ [extracellular] + 2 L-Cysteine [extracellular] ⇌ 2 H+ [cytosol] + 2 L-Cysteine [cytosol] | several | - | - | -
D-Glucose Transport Via Pep:Pyr Pts | D-Glucose [extracellular] + Phosphoenolpyruvate [cytosol] → Pyruvate [cytosol] + D-glucose-6-phosphate [cytosol] | several | - | - | -
Cotransport of L-phenylalanine and H+ | 2 L-Phenylalanine [extracellular] + 2 H+ [extracellular] ⇌ 2 L-Phenylalanine [cytosol] + 2 H+ [cytosol] | several | - | - | -
tryptophan uptake | L-Tryptophan [extracellular] ⇌ L-Tryptophan [cytosol] | several | - | - | -
Na+/Proline-L Symporter | L-Proline [extracellular] + Na+ [extracellular] ⇌ L-Proline [cytosol] + Na+ [cytosol] | several | - | - | -
L-Valine Transport In Via Sodium Symport | L-Valine [extracellular] + Na+ [extracellular] ⇌ L-Valine [cytosol] + Na+ [cytosol] | several | - | - | -

Subsystem: Transport